Mannan Metabolism in an organism or community that the file does not name
Subsystem of B_fragilis_HM_713 (behzadk/ParaGEM), a genome-scale metabolic model of an organism or community that the file does not name. It holds 6 reactions and 2 genes.
The model file names no subsystems; reactions are grouped by the subsystem or pathway that their identifiers have in BiGG, VMH, KEGG or MetaCyc, so a group may be only a fragment of its pathway.

reaction | equation | compartment | EC | gene rule | PMID
Hydrolysis of galactomannan (extracellular) | 149 H2O + Galactomannan (n=600 repeat units mannose, alpha-1,4 man) => 150 Galactomannan(n=4 repeat units mannose, alpha-1,4 man) | extracellular space | - | EIY49029_1 | -
Hydrolysis of galactomannan (extracellular) | 99 H2O + Galactomannan (n=600 repeat units mannose, alpha-1,4 man) => 100 Galactomannan(n=6 repeat units mannose, alpha-1,4 man) | extracellular space | - | EIY49029_1 | -
Hydrolysis of galactomannan (extracellular) | 124 H2O + Galactomannan (n=600 repeat units mannose, alpha-1,4 man) => 75 Galactomannan(n=4 repeat units mannose, alpha-1,4 man) + 50 Galactomannan(n=6 repeat units mannose, alpha-1,4 man) | extracellular space | - | EIY49029_1 | -
Mannase | H2O + Mannotetraose => D-Mannose + Mannotriose (beta-1,4) | cytosol | - | EIY45831_1 | -
Mannase | H2O + Mannotriose (beta-1,4) => D-Mannose + Mannobiose (beta-1,4) | cytosol | - | EIY45831_1 | -
Mannase | H2O + Mannobiose (beta-1,4) => 2 D-Mannose | cytosol | - | EIY45831_1 | -